CoA synthesis in Nevskia ramosa DSM 11499
Subsystem of AGORA 1.03 Nevskia ramosa DSM 11499, a genome-scale metabolic model of Nevskia ramosa DSM 11499. It holds 12 reactions and 14 genes.

1. 2 dehydropantoate formaldehyde lyase 3 methyl 2 oxobutanoate forming (2DHPL)
   2-Dehydropantoate <=> 3-methyl-2-oxobutanoate + formaldehyde  (cytosol)
   Genes: g.207204.CDS.2983

2. 3-methyl-2-oxobutanoate hydroxymethyltransferase (MOHMT), EC 2.1.2.11
   3-methyl-2-oxobutanoate + H2O + 5,10-Methylenetetrahydrofolate => 2-Dehydropantoate + 5,6,7,8-Tetrahydrofolate  (cytosol)
   Genes: g.207204.CDS.2542 or g.207204.CDS.2983

3. 2 dehydropantoate 2 reductase (DPRr)
   2-Dehydropantoate + H+ + NADPH <=> NADP+ + (R)-Pantoate  (cytosol)
   Genes: g.207204.CDS.330 or (g.207204.CDS.1096 or g.207204.CDS.234 or g.207204.CDS.3755) or (g.207204.CDS.234 or g.207204.CDS.1096 or g.207204.CDS.3755)

4. pantothenate synthase (PANTS), EC 6.3.2.1
   beta-alanine + ATP + (R)-Pantoate => AMP + H+ + (R)-Pantothenate + Diphosphate  (cytosol)
   Genes: g.207204.CDS.2226

5. Pantothenate Kinase (PNTK), EC 2.7.1.33
   ATP + (R)-Pantothenate => D-4-Phosphopantothenate + ADP + H+  (cytosol)
   Genes: g.207204.CDS.3027

6. Phosphopantothenate-Cysteine Ligase (PPNCL3), EC 6.3.2, 6.3.2.5
   D-4-Phosphopantothenate + ATP + L-cysteine => N-((R)-4-Phosphopantothenoyl)-L-cysteine + AMP + H+ + Diphosphate  (cytosol)
   Genes: g.207204.CDS.1341

7. Phosphopantothenoylcysteine Decarboxylase (PPCDC), EC 4.1.1.36
   N-((R)-4-Phosphopantothenoyl)-L-cysteine + H+ => CO2 + Pantetheine 4-phosphate  (cytosol)
   Genes: g.207204.CDS.1341 and g.207204.CDS.1341

8. Phosphopantetheine Adenylyltransferase (Ec 2.7.7.3) (PTPAT)
   ATP + H+ + Pantetheine 4-phosphate => Dephospho-CoA + Diphosphate  (cytosol)
   Genes: g.207204.CDS.2976

9. Dephospho Coenzyme A Kinase (DPCOAK), EC 2.7.1.24
   ATP + Dephospho-CoA => ADP + CoA + H+  (cytosol)
   Genes: g.207204.CDS.1845

10. (R)-4-Phosphopantothenate:L-Cysteine Ligase Ec:6.3.2.5 (r0671)
   D-4-Phosphopantothenate + CTP + L-cysteine => N-((R)-4-Phosphopantothenoyl)-L-cysteine + CMP + H+ + Diphosphate  (cytosol)
   Genes: g.207204.CDS.1341

11. acyl-carrier protein synthase (ACPS1), EC 2.7.8.7
   apoprotein + CoA => acyl carrier protein + H+ + adenosine 3,5-bismonophosphate(4-)  (cytosol)
   Genes: g.207204.CDS.3995 or g.207204.CDS.3431

12. [acyl-carrier-protein] phosphodiesterase (ACPpds), EC 3.1.4.14
   acyl carrier protein + H2O => apoprotein + H+ + Pantetheine 4-phosphate  (cytosol)
   Genes: g.207204.CDS.3926

Genes: g.207204.CDS.2983, g.207204.CDS.3995, g.207204.CDS.3431, g.207204.CDS.3926, g.207204.CDS.1845, g.207204.CDS.330, g.207204.CDS.1096, g.207204.CDS.234, g.207204.CDS.3755, g.207204.CDS.2542, g.207204.CDS.2226, g.207204.CDS.3027, g.207204.CDS.1341, g.207204.CDS.2976